One subsystem of Lactobacillus ruminis S23 (Tjmoutinho/Lactobacillus), a genome-scale metabolic model of Ligilactobacillus ruminis S23: 6 reactions and 4 genes.
The model file names no subsystems; reactions are grouped by the subsystem or pathway that their identifiers have in BiGG, VMH, KEGG or MetaCyc, so a group may be only a fragment of its pathway.

1. chenodeoxycholoyltaurine amidohydrolase, EC 3.5.1.24, 3.5.1.74
   H2O + Taurochenodeoxycholate <-> Taurine + Chenodiol  (cytosol)
   Genes: 1402207_._4_._peg_._1005 or 1402207_._4_._peg_._535

2. Taurocholate amidohydrolase, EC 3.5.1.24
   H2O + Taurocholate <-> Taurine + Cholate  (cytosol)
   Genes: 1402207_._4_._peg_._1005 or 1402207_._4_._peg_._535

3. Glycocholate amidohydrolase, EC 3.5.1.24
   H2O + Glycocholate <-> Glycine + Cholate  (cytosol)
   Genes: 1402207_._4_._peg_._1005 or 1402207_._4_._peg_._535

4. Glycochenodeoxycholate amidohydrolase, EC 3.5.1.24
   H2O + Glycochenodeoxycholate <-> Glycine + Chenodiol  (cytosol)
   Genes: 1402207_._4_._peg_._1005 or 1402207_._4_._peg_._535

5. 3alpha,7alpha,12alpha-trihydroxy-5beta-cholanoyl-CoA:propanoyl-CoA C-acyltransferase, EC 2.3.1.176
   Propionyl-CoA + Choloyl-CoA <-> CoA + 3alpha,7alpha,12alpha-Trihydroxy-5beta-24-oxocholestanoyl-CoA  (cytosol)
   Genes: 1402207_._4_._peg_._1259 or 1402207_._4_._peg_._1525

6. Propanoyl-CoA:acetyl-CoA C-acyltransferase, EC 2.3.1.176
   Propionyl-CoA + Chenodeoxycholoyl-CoA <-> CoA + 3alpha,7alpha-Dihydroxy-5beta-24-oxocholestanoyl-CoA  (cytosol)
   Genes: 1402207_._4_._peg_._1259 or 1402207_._4_._peg_._1525

Genes: 1402207_._4_._peg_._1005, 1402207_._4_._peg_._535, 1402207_._4_._peg_._1259, 1402207_._4_._peg_._1525

Subsystem: Primary bile acid biosynthesis